One subsystem of JX_bin_29_pep (JianfengLiu1/Biohydrogen_GEMs_iMeta), a genome-scale metabolic model of an organism or community that the file does not name: 13 reactions.
The model file names no subsystems; reactions are grouped by the subsystem or pathway that their identifiers have in BiGG, VMH, KEGG or MetaCyc, so a group may be only a fragment of its pathway.

1. LalaDgluMdap (tripeptide) transport via diffusion (extracellular to periplasm)
   L-alanine-D-glutamate-meso-2,6-diaminoheptanedioate [extracellular space] <=> L-alanine-D-glutamate-meso-2,6-diaminoheptanedioate [periplasm]
   MetaNetX MNXR94971

2. D-alanyl-D-alanine (DalaDala) transport via diffusion (extracellular to periplasm)
   D-Alanyl-D-alanine [extracellular space] <=> D-Alanyl-D-alanine [periplasm]
   MetaNetX MNXR95679

3. CO2 transport via diffusion (extracellular to periplasm)
   CO2 [extracellular space] <=> CO2 [periplasm]
   Genes: none (spontaneous)
   MetaNetX MNXR96810

4. Copper (Cu+2) transport via diffusion (extracellular to periplasm)
   Copper [extracellular space] <=> Copper [periplasm]
   Rhea 28703, 28704; MetaNetX MNXR96951

5. Glycine betaine transport via diffusion (extracellular to periplasm)
   Glycine betaine [extracellular space] <=> Glycine betaine [periplasm]
   Rhea 28943, 28944; MetaNetX MNXR100317

6. Hydrogen peroxide transport via diffusion (external)
   Hydrogen peroxide [extracellular space] <=> Hydrogen peroxide [periplasm]
   Genes: none (spontaneous)
   MetaNetX MNXR98640

7. H2O transport via diffusion (extracellular to periplasm)
   H2O [extracellular space] <=> H2O [periplasm]
   Genes: none (spontaneous)
   Rhea 29667, 29668; MetaNetX MNXR98641

8. Melibiose transport via diffusion (extracellular to periplasm)
   Melibiose [extracellular space] <=> Melibiose [periplasm]
   MetaNetX MNXR138589

9. Methanol transport via diffusion (extracellular to periplasm)
   Methanol [extracellular space] <=> Methanol [periplasm]
   Genes: none (spontaneous)
   Rhea 34871, 34872; MetaNetX MNXR101464

10. Ammonia transport via diffusion (extracellular to periplasm)
   Ammonium [extracellular space] <=> Ammonium [periplasm]
   Genes: none (spontaneous)
   Rhea 28747, 28748; MetaNetX MNXR101950

11. Oxygen transport via diffusion (extracellular to periplasm)
   O2 [extracellular space] <=> O2 [periplasm]
   Genes: none (spontaneous)
   MetaNetX MNXR102090

12. Hydrogen transport via diffusion (extracellular to periplasm)
   Hydrogen [extracellular space] <=> Hydrogen [periplasm]

13. Nitrite transport via diffusion (extracellular to periplasm)
   Nitrite [extracellular space] <=> Nitrite [periplasm]

Subsystem: Transport, Outer Membrane Porin